One subsystem of iCN718 strain model 470.2911, a genome-scale metabolic model of Acinetobacter baumannii strain 470.2911: 11 reactions and 14 genes.

reaction | equation | compartment | EC | gene rule | PMID
Succinyldiaminopimelate transaminase | 2-Oxoglutarate + N-Succinyl-LL-2,6-diaminoheptanedioate <=> L-Glutamate + N-Succinyl-2-L-amino-6-oxoheptanedioate | cytosol | 2.6.1.17 | ABAYE2181 | -
Succinyl-diaminopimelate desuccinylase | H2O + N-Succinyl-LL-2,6-diaminoheptanedioate => LL-2,6-Diaminoheptanedioate + Succinate | cytosol | 3.5.1.18 | ABAYE0676 | -
Diaminopimelate epimerase | LL-2,6-Diaminoheptanedioate <=> Meso-2,6-Diaminoheptanedioate | cytosol | 5.1.1.7 | ABAYE0861 | -
Diaminopimelate decarboxylase | Meso-2,6-Diaminoheptanedioate + H+ => CO2 + L-Lysine | cytosol | 4.1.1.20 | ABAYE0860 | -
Lysyl-tRNA synthetase | ATP C10H12N5O13P3 + L-Lysine + TRNA(Lys) => AMP C10H12N5O7P + L-Lysine-tRNA (Lys) + Diphosphate | cytosol | 6.1.1.6 | ABAYE0854 or ABAYE2794 | -
Dihydrodipicolinate synthase | L-Aspartate 4-semialdehyde + Pyruvate => 2,3-Dihydrodipicolinate + 2 H2O + H+ | cytosol | - | ABAYE0058 or ABAYE2388 or ABAYE2878 or ABAYE3671 | -
Dihydrodipicolinate reductase (NADH) reversible | 2,3-Dihydrodipicolinate + H+ + NADH => NAD+ + 2,3,4,5-Tetrahydrodipicolinate | cytosol | 1.3.1.26 | ABAYE0036 | -
Tetrahydrodipicolinate succinylase | H2O + Succinyl-CoA + 2,3,4,5-Tetrahydrodipicolinate => CoA + N-Succinyl-2-L-amino-6-oxoheptanedioate | cytosol | 2.3.1.117 | ABAYE0923 | -
Dihydrodipicolinate reductase (NADPH) | 2,3-Dihydrodipicolinate + H+ + NADPH => NADP+ + 2,3,4,5-Tetrahydrodipicolinate | cytosol | 1.3.1.26 | ABAYE0036 | -
Homoserine dehydrogenase  NADH   irreversible | L-Aspartate 4-semialdehyde + H+ + NADH <=> L-Homoserine + NAD+ | cytosol | 1.1.1.3 | ABAYE1937 or ABAYE3530 | -
Homoserine dehydrogenase (NADPH) | L-Homoserine + NADP+ <=> L-Aspartate 4-semialdehyde + H+ + NADPH | cytosol | 1.1.1.3 | ABAYE1937 or ABAYE3530 | -

Subsystem: Lysine biosynthesis